KBase model GCF_000284375.1: Glycine, serine and threonine metabolism
Organism: Bradyrhizobium japonicum USDA 6
24 reactions and 43 genes.
The model file names no subsystems; reactions are grouped by the subsystem or pathway that their identifiers have in BiGG, VMH, KEGG or MetaCyc, so a group may be only a fragment of its pathway.

reaction | equation | compartment | EC | gene rule | PMID
rxn00337_c0: ATP:L-aspartate 4-phosphotransferase | ATP + L-Aspartate <=> ADP + 4-Phospho-L-aspartate | cytosol | 2.7.2.4 | BJ6T_RS15400 and BJ6T_RS34320 and BJ6T_RS01060 | -
rxn01643_c0: L-Aspartate-4-semialdehyde:NADP+ oxidoreductase (phosphorylating) | NADPH + H+ + 4-Phospho-L-aspartate => NADP + Phosphate + L-Aspartate4-semialdehyde | cytosol | 1.2.1.11 | BJ6T_RS24240 and BJ6T_RS02260 | -
rxn01301_c0: L-Homoserine:NAD+ oxidoreductase | NAD + L-Homoserine <=> NADH + H+ + L-Aspartate4-semialdehyde | cytosol | 1.1.1.3 | BJ6T_RS07420 and BJ6T_RS26160 | -
rxn01302_c0: L-Homoserine:NADP+ oxidoreductase | NADP + L-Homoserine <=> NADPH + H+ + L-Aspartate4-semialdehyde | cytosol | 1.1.1.3 | BJ6T_RS07420 and BJ6T_RS26160 | -
rxn01102_c0: ATP:(R)-glycerate 3-phosphotransferase | ATP + Glycerate <=> ADP + H+ + 3-Phosphoglycerate | cytosol | 2.7.1.31 | BJ6T_RS40360 | -
rxn01101_c0: 3-Phospho-D-glycerate:NAD+ 2-oxidoreductase | NAD + 3-Phosphoglycerate <=> NADH + H+ + 3-Phosphonooxypyruvate | cytosol | 1.1.1.95 | BJ6T_RS13085 and BJ6T_RS13195 and BJ6T_RS13950 and BJ6T_RS11330 and BJ6T_RS38055 and BJ6T_RS37980 and BJ6T_RS21030 and BJ6T_RS06140 and BJ6T_RS09290 and BJ6T_RS10790 and BJ6T_RS12505 and BJ6T_RS00415 and BJ6T_RS24665 | -
rxn02914_c0: 3-Phosphoserine:2-oxoglutarate aminotransferase | 2-Oxoglutarate + phosphoserine <=> L-Glutamate + 3-Phosphonooxypyruvate | cytosol | 2.6.1.52 | BJ6T_RS09285 | -
rxn00433_c0: Sarcosine:oxygen oxidoreductase (demethylating) | H2O + O2 + Sarcosine => H2O2 + Glycine + Formaldehyde | cytosol | 1.5.3.1 | BJ6T_RS10675 | -
rxn00692_c0: 5,10-Methylenetetrahydrofolate:glycine hydroxymethyltransferase | H2O + Glycine + 5-10-Methylenetetrahydrofolate <=> L-Serine + Tetrahydrofolate | cytosol | 2.1.2.1 | BJ6T_RS22485 | -
rxn01964_c0: L-serine hydro-lyase [adding 1-C-(indol-3-yl)glycerol 3-phosphate; L-tryptophan and glyceraldehyde-3-phosphate-forming] | L-Serine + Indoleglycerol phosphate => H2O + L-Tryptophan + Glyceraldehyde3-phosphate | cytosol | 4.2.1.20 | BJ6T_RS03620 and BJ6T_RS03625 | -
rxn06600_c0: S-aminomethyldihydrolipoylprotein:(6S)-tetrahydrofolate aminomethyltransferase (ammonia-forming) | Tetrahydrofolate + S-Aminomethyldihydrolipoylprotein => NH3 + 5-10-Methylenetetrahydrofolate + Dihydrolipolprotein | cytosol | 2.1.2.10 | BJ6T_RS19120 and BJ6T_RS19125 | -
rxn06493_c0: dihydrolipoylprotein:NAD+ oxidoreductase | NAD + Dihydrolipolprotein <=> NADH + H+ + Lipoylprotein | cytosol | 1.8.1.4 | (BJ6T_RS19120 and BJ6T_RS19115) or BJ6T_RS19120 | -
rxn06377_c0: glycine:lipoylprotein oxidoreductase (decarboxylating and acceptor-aminomethylating) | Glycine + H+ + Lipoylprotein => CO2 + S-Aminomethyldihydrolipoylprotein | cytosol | 1.4.4.2 | BJ6T_RS19115 | -
rxn00269_c0: glycine:oxygen oxidoreductase (deaminating) | H2O + O2 + Glycine => NH3 + H2O2 + Glyoxalate | cytosol | 1.4.3.19, 1.4.3.2, 1.4.3.3 | BJ6T_RS14555 and BJ6T_RS13380 | -
rxn00599_c0: Succinyl-CoA:glycine C-succinyl-transferase(decarboxylating) | Glycine + H+ + Succinyl-CoA => CoA + CO2 + 5-Aminolevulinate | cytosol | 2.3.1.37 | BJ6T_RS41350 | -
rxn00541_c0: L-threonine acetaldehyde-lyase (glycine-forming) | L-Threonine <=> Glycine + Acetaldehyde | cytosol | 4.1.2.5 | BJ6T_RS18830 | -
rxn01833_c0: Aminoacetone:oxygen oxidoreductase(deaminating)(flavin-containing) | H2O + O2 + Aminoacetone => NH3 + H2O2 + 2-Oxopropanal | cytosol | 1.4.3.21, 1.4.3.4 | BJ6T_RS25180 | -
rxn01013_c0: D-Glycerate:NADP+ 2-oxidoreductase | NADP + Glycerate <=> NADPH + H+ + Hydroxypyruvate | cytosol | 1.1.1.79, 1.1.1.81 | BJ6T_RS03760 | -
rxn01011_c0: D-Glycerate:NAD+ 2-oxidoreductase | NAD + Glycerate <=> NADH + H+ + Hydroxypyruvate | cytosol | 1.1.1.26, 1.1.1.29, 1.1.1.81 | BJ6T_RS03760 | -
rxn01300_c0: ATP:L-homoserine O-phosphotransferase | ATP + L-Homoserine <=> ADP + H+ + O-Phospho-L-homoserine | cytosol | 2.7.1.39 | BJ6T_RS06645 | -
rxn01069_c0: O-phospho-L-homoserine phosphate-lyase (adding water;L-threonine-forming) | H2O + O-Phospho-L-homoserine => Phosphate + L-Threonine | cytosol | 4.2.3.1, 4.2.99.2 | BJ6T_RS41455 and BJ6T_RS23760 and BJ6T_RS10405 | -
rxn00737_c0: L-threonine ammonia-lyase (2-oxobutanoate-forming) | L-Threonine => NH3 + 2-Oxobutyrate | cytosol | 4.3.1.19 | BJ6T_RS24010 | -
rxn00420_c0: O-phospho-L-serine phosphohydrolase | H2O + phosphoserine => Phosphate + L-Serine | cytosol | 3.1.3.3 | BJ6T_RS14150 | -
rxn10770_c0: choline dehydrogenase | NAD + Choline <=> NADH + H+ + Betaine aldehyde | cytosol | 1.1.1.1 | BJ6T_RS29740 and BJ6T_RS15950 | -